One subsystem of Pantoea.dispersa_10_model (LanCong07/maize), a genome-scale metabolic model of Pantoea dispersa: 4 reactions and 1 gene.
The model file names no subsystems; reactions are grouped by the subsystem or pathway that their identifiers have in BiGG, VMH, KEGG or MetaCyc, so a group may be only a fragment of its pathway.

- H+ + Trans-Hex-2-enoyl-CoA + NADH <=> Hexanoyl-CoA (n-C6:0CoA) + NAD+ in the cytosol. Acyl-CoA dehydrogenase (hexanoyl-CoA) (EC 1.3.1.44), encoded by bin2_SPAdes_re_assembly_contigs_fa_36. MetaNetX MNXR95308.
- NAD+ + Octanoyl-CoA (n-C8:0CoA) <=> H+ + NADH + Trans-Oct-2-enoyl-CoA in the cytosol. Acyl-CoA dehydrogenase (octanoyl-CoA) (EC 1.3.99.3), encoded by bin2_SPAdes_re_assembly_contigs_fa_36. MetaNetX MNXR95310.
- ATP + CoA + Tetradecanoate (n-C14:0) => AMP + Diphosphate + Tetradecanoyl-CoA (n-C14:0CoA) in the cytosol. Fatty acid  CoA ligase  tetradecanoate, no gene assigned. MetaNetX MNXR99145.
- NAD+ + Tetradecanoyl-CoA (n-C14:0CoA) <=> H+ + NADH + Trans-Tetradec-2-enoyl-CoA in the cytosol. Acyl-CoA dehydrogenase (tetradecanoyl-CoA) (EC 1.3.99.3), encoded by bin2_SPAdes_re_assembly_contigs_fa_36. MetaNetX MNXR95315.

Subsystem: Fatty Acid Degradation